# Cardiolipin Biosynthesis CL(18:1(11Z)/22:5(7Z,10Z,13Z,16Z,19Z)/18:1(9Z)/18:1(9Z)) (SMP0070707, PW071723)

Organism: Mus musculus
Category: Metabolite Pathway / Metabolic
Propagated by homology from SMP0028811

## Reactions
1. NADH + Dihydroxyacetone phosphate + Hydrogen Ion => NAD + Glycerol 3-phosphate; enzyme: Glycerol-3-phosphate dehydrogenase [NAD(+)], cytoplasmic (Gpd1)
2. Glycerol 3-phosphate + cis-Vaccenoyl-CoA => Coenzyme A + LPA(18:1(11Z)/0:0); enzyme: Glycerol-3-phosphate acyltransferase 1, mitochondrial (Gpam)
3. Clupanodonoyl-CoA + LPA(18:1(11Z)/0:0) => Coenzyme A + PA(18:1(11Z)/22:5(7Z,10Z,13Z,16Z,19Z)); enzyme: 1-acyl-sn-glycerol-3-phosphate acyltransferase epsilon (Agpat5)
4. Transport: PA(18:1(11Z)/22:5(7Z,10Z,13Z,16Z,19Z)) [Mitochondrial Outer Membrane] => PA(18:1(11Z)/22:5(7Z,10Z,13Z,16Z,19Z)) [Mitochondrial Inner Membrane]
5. Cytidine triphosphate + PA(18:1(11Z)/22:5(7Z,10Z,13Z,16Z,19Z)) => CDP-DG(18:1(11Z)/22:5(7Z,10Z,13Z,16Z,19Z)) + Pyrophosphate; enzyme: Phosphatidate cytidylyltransferase 2 (Cds2); EC 2.7.7.41
6. CDP-DG(18:1(11Z)/22:5(7Z,10Z,13Z,16Z,19Z)) + Glycerol 3-phosphate => Cytidine monophosphate + PGP(18:1(11Z)/22:5(7Z,10Z,13Z,16Z,19Z)); enzyme: CDP-diacylglycerol--glycerol-3-phosphate 3-phosphatidyltransferase, mitochondrial (Pgs1); EC 2.7.8.5
7. Water + PGP(18:1(11Z)/22:5(7Z,10Z,13Z,16Z,19Z)) => Phosphate + PG(18:1(11Z)/22:5(7Z,10Z,13Z,16Z,19Z)); enzyme: Phosphatidylglycerophosphatase and protein-tyrosine phosphatase 1 (Ptpmt1)
8. CDP-DG(18:1(9Z)/18:1(9Z)) + PG(18:1(11Z)/22:5(7Z,10Z,13Z,16Z,19Z)) => Cytidine monophosphate + CL(18:1(11Z)/22:5(7Z,10Z,13Z,16Z,19Z)/18:1(9Z)/18:1(9Z)); enzyme: Cardiolipin synthase (CMP-forming) (Crls1)

## Linked pathways
Glycolysis via Dihydroxyacetone phosphate

## Proteins
Glycerol-3-phosphate acyltransferase 1, mitochondrial (Gpam, Q61586); Phosphatidylglycerophosphatase and protein-tyrosine phosphatase 1 (Ptpmt1, Q66GT5); CDP-diacylglycerol--glycerol-3-phosphate 3-phosphatidyltransferase, mitochondrial (Pgs1, Q8BHF7); Phosphatidate cytidylyltransferase 2 (Cds2, Q99L43); 1-acyl-sn-glycerol-3-phosphate acyltransferase epsilon (Agpat5, Q9D1E8); Cardiolipin synthase (CMP-forming) (Crls1, Q80ZM8); Glycerol-3-phosphate dehydrogenase [NAD(+)], cytoplasmic (Gpd1, P13707)

## Metabolites
CDP-DG(18:1(11Z)/22:5(7Z,10Z,13Z,16Z,19Z)); CDP-DG(18:1(9Z)/18:1(9Z)); CL(18:1(11Z)/22:5(7Z,10Z,13Z,16Z,19Z)/18:1(9Z)/18:1(9Z)); Clupanodonoyl-CoA; Coenzyme A; Cytidine monophosphate; Cytidine triphosphate; Dihydroxyacetone phosphate; Glycerol 3-phosphate; Hydrogen Ion; LPA(18:1(11Z)/0:0); NAD; NADH; PA(18:1(11Z)/22:5(7Z,10Z,13Z,16Z,19Z)); PG(18:1(11Z)/22:5(7Z,10Z,13Z,16Z,19Z)); PGP(18:1(11Z)/22:5(7Z,10Z,13Z,16Z,19Z)); Phosphate; Pyrophosphate; Water; cis-Vaccenoyl-CoA

## Summary
Cardiolipin (CL) is an important component of the inner mitochondrial membrane where it constitutes about 20% of the total lipid composition. It is essential for the optimal function of numerous enzymes that are involved in mitochondrial energy metabolism (Wikipedia). Cardiolipin biosynthesis occurs mainly in the mitochondria, but there also exists an alternative synthesis route for CDP-diacylglycerol that takes place in the endoplasmic reticulum. This second route may supplement this pathway. All membrane-localized enzymes are coloured dark green in the image. First, dihydroxyacetone phosphate (or glycerone phosphate) from glycolysis is used by the cytosolic enzyme glycerol-3-phosphate dehydrogenase [NAD(+)] to synthesize sn-glycerol 3-phosphate. Second, the mitochondrial outer membrane enzyme glycerol-3-phosphate acyltransferase esterifies an acyl-group to the sn-1 position of sn-glycerol 3-phosphate to form 1-acyl-sn-glycerol 3-phosphate (lysophosphatidic acid or LPA). Third, the enzyme 1-acyl-sn-glycerol-3-phosphate acyltransferase converts LPA into phosphatidic acid (PA or 1,2-diacyl-sn-glycerol 3-phosphate) by esterifying an acyl-group to the sn-2 position of the glycerol backbone. PA is then transferred to the inner mitochondrial membrane to continue cardiolipin synthesis. Fourth, magnesium-dependent phosphatidate cytidylyltransferase catalyzes the conversion of PA into CDP-diacylglycerol. Fifth, CDP-diacylglycerol--glycerol-3-phosphate 3-phosphatidyltransferase synthesizes phosphatidylglycerophosphate (PGP). Sixth, phosphatidylglycerophosphatase and protein-tyrosine phosphatase dephosphorylates PGP to form phosphatidylglycerol (PG). Last, cardiolipin synthase catalyzes the synthesis of cardiolipin by transferring a phosphatidyl group from a second CDP-diacylglycerol to PG. It requires a divalent metal cation cofactor.

## References
PMID 22409430